One subsystem of AGORA2 Escherichia coli UMNF18, a genome-scale metabolic model of Escherichia coli UMNF18, version 2.01: 15 reactions and 17 genes.

1. 5aizc decarboxylase, EC 4.1.1.21
   5-amino-1-(5-phospho-D-ribosyl)imidazole-4-carboxylate + H+ => 5-amino-1-(5-phospho-D-ribosyl)imidazole + CO2  (cytosol)
   Genes: (UMNF18_RS23640 and UMNF18_RS23645) or UMNF18_RS23645 or UMNF18_RS23640

2. Adenosine Deaminase, EC 3.5.4.4
   Adenosine + H2O + H+ => Inosine + Ammonium  (cytosol)
   Genes: UMNF18_RS16790

3. Purine-Nucleoside Phosphorylase (Inosine), EC 2.4.2.1, 2.4.2.15
   Inosine + phosphate <=> Hypoxanthine + alpha-D-Ribose 1-phosphate  (cytosol)
   Genes: UMNF18_RS01735 or UMNF18_RS12300

4. Purine-Nucleoside Phosphorylase (Deoxyinosine), EC 2.4.2.1, 2.4.2.4
   Deoxyinosine + phosphate <=> 2-Deoxy-D-ribose 1-phosphate + Hypoxanthine  (cytosol)
   Genes: UMNF18_RS01735 or UMNF18_RS12300

5. Purine-Nucleoside Phosphorylase (Deoxyadenosine), EC 2.4.2.1
   2-deoxyadenosine + phosphate <=> 2-Deoxy-D-ribose 1-phosphate + Adenine  (cytosol)
   Genes: UMNF18_RS01735 or UMNF18_RS12300

6. Purine-Nucleoside Phosphorylase (Deoxyguanosine), EC 2.4.2.1, 2.4.2.4
   Deoxyguanosine + phosphate <=> 2-Deoxy-D-ribose 1-phosphate + Guanine  (cytosol)
   Genes: UMNF18_RS01735 or UMNF18_RS12300

7. Guanine Deaminase, EC 3.5.4.3
   Guanine + H2O + H+ => Ammonium + Xanthine  (cytosol)
   Genes: UMNF18_RS09635

8. Xanthine phosphoribosyltransferase, reversible, EC 2.4.2.22, 2.4.2.8
   Diphosphate + Xanthosine 5-phosphate <=> 5-Phospho-alpha-D-ribose 1-diphosphate + Xanthine  (cytosol)
   Genes: UMNF18_RS25375 or UMNF18_RS24790

9. Xanthine:NAD+ Oxidoreductase, EC 1.17.1.4
   H2O + NAD+ + Xanthine => H+ + NADH + Urate  (cytosol)
   Genes: UMNF18_RS24740 or (UMNF18_RS09705 and UMNF18_RS09710 and UMNF18_RS09715)

10. Purine-Nucleoside Phosphorylase (Guanosine), EC 2.4.2.1, 2.4.2.15
   Guanosine + phosphate <=> Guanine + alpha-D-Ribose 1-phosphate  (cytosol)
   Genes: UMNF18_RS01735 or UMNF18_RS12300

11. adenosine hydrolase, EC 3.2.2.8
   Adenosine + H2O => Adenine + D-ribose  (cytosol)
   Genes: UMNF18_RS25825 or UMNF18_RS13780

12. allantoinase, EC 3.5.2.5
   Allantoin + H2O => allantoate + H+  (cytosol)
   Genes: UMNF18_RS23690

13. 5-Nucleotidase (IMP), EC 3.1.3.5, 3.1.3.99
   H2O + IMP => Inosine + phosphate  (cytosol)
   Genes: UMNF18_RS23835

14. ureidoglycolate dehydrogenase, EC 1.1.1.154
   NAD+ + (-)-Ureidoglycolate => H+ + NADH + Oxalureate  (cytosol)
   Genes: UMNF18_RS23670

15. (S)-urdglyc[c]:nad[c]P+ oxidoreductase, EC 1.1.1.154
   NADP+ + (-)-Ureidoglycolate <=> H+ + NADPH + Oxalureate  (cytosol)
   Genes: UMNF18_RS23670

Subsystem: Purine catabolism